Transport in Pseudomonas aeruginosa PAO1 (part 3 of 3)
Subsystem of Model Exported from COBRA Toolbox (medeirosfilho1/Integration-paeruginosa), a genome-scale metabolic model of Pseudomonas aeruginosa PAO1. It holds 403 reactions and 272 genes.
The model file names no subsystems; reactions are grouped by the subsystem or pathway that their identifiers have in BiGG, VMH, KEGG or MetaCyc, so a group may be only a fragment of its pathway.

238. Taurine transport via ABC system (TAURabc), EC 3.6.3.36
   ATP C10H12N5O13P3 [cytoplasm] + H2O [cytoplasm] + Taurine C2H7NO3S [extracellular] -> ADP C10H12N5O10P2 [cytoplasm] + H+ [cytoplasm] + Phosphate [cytoplasm] + Taurine C2H7NO3S [cytoplasm]
   Genes: PA3936 and PA3937 and PA3938

239. THM2t2_1423
   H+ [extracellular] + Thiamin [extracellular] -> H+ [cytoplasm] + Thiamin [cytoplasm]
   Genes: codB [PA0438]

240. THM2t2_1424
   H+ [extracellular] + Thiamin [extracellular] -> H+ [cytoplasm] + Thiamin [cytoplasm]
   Genes: PA0443

241. THM2t2_1425
   H+ [extracellular] + Thiamin [extracellular] -> H+ [cytoplasm] + Thiamin [cytoplasm]
   Genes: PA0476

242. THM2t2_1426
   H+ [extracellular] + Thiamin [extracellular] -> H+ [cytoplasm] + Thiamin [cytoplasm]
   Genes: PA1419

243. THM2t2_1427
   H+ [extracellular] + Thiamin [extracellular] -> H+ [cytoplasm] + Thiamin [cytoplasm]
   Genes: PA2073

244. THM2t2_1428
   H+ [extracellular] + Thiamin [extracellular] -> H+ [cytoplasm] + Thiamin [cytoplasm]
   Genes: PA5099

245. Trehalose transport via PEP:Pyr PTS (TREpts), EC 2.7.1.69
   Phosphoenolpyruvate [cytoplasm] + Trehalose [extracellular] -> Pyruvate [cytoplasm] + Alpha,alpha'-Trehalose 6-phosphate [cytoplasm]
   Genes: PA3760

246. TRPt2_1467
   H+ [extracellular] + L-Tryptophan [extracellular] -> H+ [cytoplasm] + L-Tryptophan [cytoplasm]
   Genes: aroP2 [PA0866]

247. TRPt2_1468
   H+ [extracellular] + L-Tryptophan [extracellular] -> H+ [cytoplasm] + L-Tryptophan [cytoplasm]
   Genes: aroP1 [PA3000]

248. TYRt6i_1498
   H+ [extracellular] + L-Tyrosine [extracellular] -> H+ [cytoplasm] + L-Tyrosine [cytoplasm]
   Genes: aroP2 [PA0866]

249. TYRt6i_1499
   H+ [extracellular] + L-Tyrosine [extracellular] -> H+ [cytoplasm] + L-Tyrosine [cytoplasm]
   Genes: aroP1 [PA3000]

250. VALabc_1586
   ATP C10H12N5O13P3 [cytoplasm] + H2O [cytoplasm] + L-Valine [extracellular] -> ADP C10H12N5O10P2 [cytoplasm] + H+ [cytoplasm] + Phosphate [cytoplasm] + L-Valine [cytoplasm]
   Genes: PA4859 and PA4860 and PA4861 and PA4862

251. VALabc_1587
   ATP C10H12N5O13P3 [cytoplasm] + H2O [cytoplasm] + L-Valine [extracellular] -> ADP C10H12N5O10P2 [cytoplasm] + H+ [cytoplasm] + Phosphate [cytoplasm] + L-Valine [cytoplasm]
   Genes: braG [PA1070] and braF [PA1071] and braE [PA1072] and braD [PA1073] and braC [PA1074]

252. VALabc_1588
   ATP C10H12N5O13P3 [cytoplasm] + H2O [cytoplasm] + L-Valine [extracellular] -> ADP C10H12N5O10P2 [cytoplasm] + H+ [cytoplasm] + Phosphate [cytoplasm] + L-Valine [cytoplasm]
   Genes: PA4909 and PA4910 and PA4911 and PA4912 and PA4913

253. VALt2na
   Sodium [extracellular] + L-Valine [extracellular] -> Sodium [cytoplasm] + L-Valine [cytoplasm]
   Genes: braB [PA1590]

254. XANt2_1594
   H+ [extracellular] + Xanthine [extracellular] -> H+ [cytoplasm] + Xanthine [cytoplasm]
   Genes: PA0166

255. XANt2_1595
   H+ [extracellular] + Xanthine [extracellular] -> H+ [cytoplasm] + Xanthine [cytoplasm]
   Genes: PA0352

256. XANt2_1596
   H+ [extracellular] + Xanthine [extracellular] -> H+ [cytoplasm] + Xanthine [cytoplasm]
   Genes: codB [PA0438]

257. XANt2_1597
   H+ [extracellular] + Xanthine [extracellular] -> H+ [cytoplasm] + Xanthine [cytoplasm]
   Genes: PA0443

258. XANt2_1598
   H+ [extracellular] + Xanthine [extracellular] -> H+ [cytoplasm] + Xanthine [cytoplasm]
   Genes: PA0476

259. XANt2_1599
   H+ [extracellular] + Xanthine [extracellular] -> H+ [cytoplasm] + Xanthine [cytoplasm]
   Genes: PA1419

260. XANt2_1600
   H+ [extracellular] + Xanthine [extracellular] -> H+ [cytoplasm] + Xanthine [cytoplasm]
   Genes: PA1507

261. XANt2_1601
   H+ [extracellular] + Xanthine [extracellular] -> H+ [cytoplasm] + Xanthine [cytoplasm]
   Genes: PA1519

262. XANt2_1602
   H+ [extracellular] + Xanthine [extracellular] -> H+ [cytoplasm] + Xanthine [cytoplasm]
   Genes: PA2073

263. XANt2_1603
   H+ [extracellular] + Xanthine [extracellular] -> H+ [cytoplasm] + Xanthine [cytoplasm]
   Genes: PA2938

264. XANt2_1604
   H+ [extracellular] + Xanthine [extracellular] -> H+ [cytoplasm] + Xanthine [cytoplasm]
   Genes: uraA [PA4647]

265. XANt2_1605
   H+ [extracellular] + Xanthine [extracellular] -> H+ [cytoplasm] + Xanthine [cytoplasm]
   Genes: PA5099

266. D-xylose transport via ABC system (XYLabc)
   ATP C10H12N5O13P3 [cytoplasm] + H2O [cytoplasm] + D-Xylose [extracellular] -> ADP C10H12N5O10P2 [cytoplasm] + H+ [cytoplasm] + Phosphate [cytoplasm] + D-Xylose [cytoplasm]
   Genes: rbsC [PA1948]

267. 5MTAti
   5-Methylthioadenosine [cytoplasm] -> 5-Methylthioadenosine [extracellular]

268. GLUTARt
   Glutarate [extracellular] + H+ [extracellular] -> Glutarate [cytoplasm] + H+ [cytoplasm]

269. H2Ot5_b
   H2O [cytoplasm] -> H2O [extracellular]

270. H2Ot5_f
   H2O [extracellular] -> H2O [cytoplasm]

271. ala__Bt2
   ala__B [extracellular] + H+ [extracellular] -> ala__B [cytoplasm] + H+ [cytoplasm]

272. 4HBZt_f
   4-Hydroxybenzoate [extracellular] + H+ [extracellular] -> 4-Hydroxybenzoate [cytoplasm] + H+ [cytoplasm]
   Genes: pcaK [PA0235]

273. 4HBZt_b
   4-Hydroxybenzoate [cytoplasm] + H+ [cytoplasm] -> 4-Hydroxybenzoate [extracellular] + H+ [extracellular]
   Genes: pcaK [PA0235]

274. AKGt2
   2-Oxoglutarate [extracellular] + H+ [extracellular] -> 2-Oxoglutarate [cytoplasm] + H+ [cytoplasm]
   Genes: pcaT [PA0229]

275. AKGt6_b
   2-Oxoglutarate [cytoplasm] + H+ [cytoplasm] -> 2-Oxoglutarate [extracellular] + H+ [extracellular]
   Genes: PA5530

276. AKGt6_f
   2-Oxoglutarate [extracellular] + H+ [extracellular] -> 2-Oxoglutarate [cytoplasm] + H+ [cytoplasm]
   Genes: PA5530

277. ALA_Dt6_f
   D-Alanine [extracellular] + H+ [extracellular] -> D-Alanine [cytoplasm] + H+ [cytoplasm]
   Genes: PA0789

278. ALA_Dt6_b
   D-Alanine [cytoplasm] + H+ [cytoplasm] -> D-Alanine [extracellular] + H+ [extracellular]
   Genes: PA0789

279. L-alanine transport via ABC system (ALAabc)
   ATP C10H12N5O13P3 [cytoplasm] + H2O [cytoplasm] + L-Alanine [extracellular] -> ADP C10H12N5O10P2 [cytoplasm] + L-Alanine [cytoplasm] + H+ [cytoplasm] + Phosphate [cytoplasm]
   Genes: braG [PA1070] and braF [PA1071] and braE [PA1072] and braD [PA1073] and braC [PA1074]

280. ALAt7_b_162
   L-Alanine [cytoplasm] + Sodium [cytoplasm] -> L-Alanine [extracellular] + Sodium [extracellular]
   Genes: PA2252

281. ALAt7_f_159
   L-Alanine [extracellular] + Sodium [extracellular] -> L-Alanine [cytoplasm] + Sodium [cytoplasm]
   Genes: PA2252

282. ALAt7_b_163
   L-Alanine [cytoplasm] + Sodium [cytoplasm] -> L-Alanine [extracellular] + Sodium [extracellular]
   Genes: PA2533

283. ALAt7_f_160
   L-Alanine [extracellular] + Sodium [extracellular] -> L-Alanine [cytoplasm] + Sodium [cytoplasm]
   Genes: PA2533

284. ALAt7_b_164
   L-Alanine [cytoplasm] + Sodium [cytoplasm] -> L-Alanine [extracellular] + Sodium [extracellular]
   Genes: PA3461

285. ALAt7_f_161
   L-Alanine [extracellular] + Sodium [extracellular] -> L-Alanine [cytoplasm] + Sodium [cytoplasm]
   Genes: PA3461

286. ALLTNt6_f_183
   Allantoin [extracellular] + H+ [extracellular] -> Allantoin [cytoplasm] + H+ [cytoplasm]
   Genes: codB [PA0438]

287. ALLTNt6_b_189
   Allantoin [cytoplasm] + H+ [cytoplasm] -> Allantoin [extracellular] + H+ [extracellular]
   Genes: codB [PA0438]

288. ALLTNt6_f_184
   Allantoin [extracellular] + H+ [extracellular] -> Allantoin [cytoplasm] + H+ [cytoplasm]
   Genes: PA0443

289. ALLTNt6_b_190
   Allantoin [cytoplasm] + H+ [cytoplasm] -> Allantoin [extracellular] + H+ [extracellular]
   Genes: PA0443

290. ALLTNt6_f_185
   Allantoin [extracellular] + H+ [extracellular] -> Allantoin [cytoplasm] + H+ [cytoplasm]
   Genes: PA0476

291. ALLTNt6_b_191
   Allantoin [cytoplasm] + H+ [cytoplasm] -> Allantoin [extracellular] + H+ [extracellular]
   Genes: PA0476

292. ALLTNt6_f_186
   Allantoin [extracellular] + H+ [extracellular] -> Allantoin [cytoplasm] + H+ [cytoplasm]
   Genes: PA1419

293. ALLTNt6_b_192
   Allantoin [cytoplasm] + H+ [cytoplasm] -> Allantoin [extracellular] + H+ [extracellular]
   Genes: PA1419

294. ALLTNt6_f_187
   Allantoin [extracellular] + H+ [extracellular] -> Allantoin [cytoplasm] + H+ [cytoplasm]
   Genes: PA2073

295. ALLTNt6_b_193
   Allantoin [cytoplasm] + H+ [cytoplasm] -> Allantoin [extracellular] + H+ [extracellular]
   Genes: PA2073

296. ALLTNt6_f_188
   Allantoin [extracellular] + H+ [extracellular] -> Allantoin [cytoplasm] + H+ [cytoplasm]
   Genes: PA5099

297. ALLTNt6_b_194
   Allantoin [cytoplasm] + H+ [cytoplasm] -> Allantoin [extracellular] + H+ [extracellular]
   Genes: PA5099

298. ARGAGMt_f
   Agmatine [cytoplasm] + L-Arginine [extracellular] -> L-Arginine [cytoplasm] + Agmatine [extracellular]
   Genes: PA1819

299. ARGAGMt_b
   L-Arginine [cytoplasm] + Agmatine [extracellular] -> Agmatine [cytoplasm] + L-Arginine [extracellular]
   Genes: PA1819

300. Arginineornithine antiporter (ARGORNt3_f)
   L Ornithine C5H13N2O2 [cytoplasm] + L-Arginine [extracellular] -> L-Arginine [cytoplasm] + L Ornithine C5H13N2O2 [extracellular]
   Genes: arcD [PA5170]

301. Arginineornithine antiporter (ARGORNt3_b)
   L-Arginine [cytoplasm] + L Ornithine C5H13N2O2 [extracellular] -> L Ornithine C5H13N2O2 [cytoplasm] + L-Arginine [extracellular]
   Genes: arcD [PA5170]

302. ARGabc_225
   ATP C10H12N5O13P3 [cytoplasm] + H2O [cytoplasm] + L-Arginine [extracellular] -> ADP C10H12N5O10P2 [cytoplasm] + L-Arginine [cytoplasm] + H+ [cytoplasm] + Phosphate [cytoplasm]
   Genes: aotJ [PA0888] and aotQ [PA0889] and aotM [PA0890] and aotP [PA0892]

303. ARGabc_226
   ATP C10H12N5O13P3 [cytoplasm] + H2O [cytoplasm] + L-Arginine [extracellular] -> ADP C10H12N5O10P2 [cytoplasm] + L-Arginine [cytoplasm] + H+ [cytoplasm] + Phosphate [cytoplasm]
   Genes: PA1256 and PA1257 and PA1258 and PA1260

304. ARGabc_227
   ATP C10H12N5O13P3 [cytoplasm] + H2O [cytoplasm] + L-Arginine [extracellular] -> ADP C10H12N5O10P2 [cytoplasm] + L-Arginine [cytoplasm] + H+ [cytoplasm] + Phosphate [cytoplasm]
   Genes: PA5152 and PA5153 and PA5154 and PA5155

305. ORNabc_1126
   ATP C10H12N5O13P3 [cytoplasm] + H2O [cytoplasm] + L Ornithine C5H13N2O2 [extracellular] -> ADP C10H12N5O10P2 [cytoplasm] + H+ [cytoplasm] + L Ornithine C5H13N2O2 [cytoplasm] + Phosphate [cytoplasm]
   Genes: aotJ [PA0888] and aotQ [PA0889] and aotM [PA0890] and aotP [PA0892]

306. ORNabc_1127
   ATP C10H12N5O13P3 [cytoplasm] + H2O [cytoplasm] + L Ornithine C5H13N2O2 [extracellular] -> ADP C10H12N5O10P2 [cytoplasm] + H+ [cytoplasm] + L Ornithine C5H13N2O2 [cytoplasm] + Phosphate [cytoplasm]
   Genes: PA1256 and PA1257 and PA1258 and PA1260

307. Citrate transport in via Mg complex (CITt10)
   Citrate [extracellular] + H+ [extracellular] + Magnesium [extracellular] -> Citrate [cytoplasm] + H+ [cytoplasm] + Magnesium [cytoplasm]
   Genes: PA5468

308. CITt6_b
   Citrate [cytoplasm] + H+ [cytoplasm] -> Citrate [extracellular] + H+ [extracellular]
   Genes: citA [PA5476]

309. CITt6_f
   Citrate [extracellular] + H+ [extracellular] -> Citrate [cytoplasm] + H+ [cytoplasm]
   Genes: citA [PA5476]

310. Iron  III  dicitrate transport via ABC system (FEDCabc)
   ATP C10H12N5O13P3 [cytoplasm] + H2O [cytoplasm] + 2 Citrate [extracellular] + Iron (Fe3+) [extracellular] -> ADP C10H12N5O10P2 [cytoplasm] + 2 Citrate [cytoplasm] + Iron (Fe3+) [cytoplasm] + H+ [cytoplasm] + Phosphate [cytoplasm]
   Genes: fecA [PA3901]

311. Magnesium transport in/out via permease (no H+) (MGt5_f)
   Magnesium [cytoplasm] -> Magnesium [extracellular]
   Genes: corA [PA5268]

312. MG2abci
   ATP C10H12N5O13P3 [cytoplasm] + H2O [cytoplasm] + Magnesium [extracellular] -> ADP C10H12N5O10P2 [cytoplasm] + H+ [cytoplasm] + Magnesium [cytoplasm] + Phosphate [cytoplasm]
   Genes: mgtA [PA4825]

313. Magnesium transport in/out via permease (no H+) (MGt5_b)
   Magnesium [extracellular] -> Magnesium [cytoplasm]
   Genes: corA [PA5268]

314. MGt5i
   Magnesium [extracellular] -> Magnesium [cytoplasm]
   Genes: mgtE [PA0913]

315. Cobalt (Co+2) transport via diffusion (extracellular to cytoplasm) (COBALTt5_f)
   Co2+ [cytoplasm] -> Co2+ [extracellular]
   Genes: corA [PA5268]

316. Cobalt (Co+2) transport via diffusion (extracellular to cytoplasm) (COBALTt5_b)
   Co2+ [extracellular] -> Co2+ [cytoplasm]
   Genes: corA [PA5268]

317. COBALTt5i
   Co2+ [extracellular] -> Co2+ [cytoplasm]
   Genes: mgtE [PA0913]

318. FACOAL140(n)t_f_498
   ATP C10H12N5O13P3 [cytoplasm] + CoA [cytoplasm] + myrt [extracellular] -> AMP C10H12N5O7P [cytoplasm] + Diphosphate [cytoplasm] + Tetradecanoyl-CoA (n-C14:0CoA) [cytoplasm]
   Genes: PA1288 and fadD1 [PA3299]

319. FACOAL140(n)t_b_502
   AMP C10H12N5O7P [cytoplasm] + Diphosphate [cytoplasm] + Tetradecanoyl-CoA (n-C14:0CoA) [cytoplasm] -> ATP C10H12N5O13P3 [cytoplasm] + CoA [cytoplasm] + myrt [extracellular]
   Genes: PA1288 and fadD1 [PA3299]

320. FACOAL140(n)t_f_499
   ATP C10H12N5O13P3 [cytoplasm] + CoA [cytoplasm] + myrt [extracellular] -> AMP C10H12N5O7P [cytoplasm] + Diphosphate [cytoplasm] + Tetradecanoyl-CoA (n-C14:0CoA) [cytoplasm]
   Genes: PA1288 and fadD2 [PA3300]

321. FACOAL140(n)t_b_503
   AMP C10H12N5O7P [cytoplasm] + Diphosphate [cytoplasm] + Tetradecanoyl-CoA (n-C14:0CoA) [cytoplasm] -> ATP C10H12N5O13P3 [cytoplasm] + CoA [cytoplasm] + myrt [extracellular]
   Genes: PA1288 and fadD2 [PA3300]

322. FACOAL140(n)t_f_500
   ATP C10H12N5O13P3 [cytoplasm] + CoA [cytoplasm] + myrt [extracellular] -> AMP C10H12N5O7P [cytoplasm] + Diphosphate [cytoplasm] + Tetradecanoyl-CoA (n-C14:0CoA) [cytoplasm]
   Genes: fadD1 [PA3299] and PA4589

323. FACOAL140(n)t_b_504
   AMP C10H12N5O7P [cytoplasm] + Diphosphate [cytoplasm] + Tetradecanoyl-CoA (n-C14:0CoA) [cytoplasm] -> ATP C10H12N5O13P3 [cytoplasm] + CoA [cytoplasm] + myrt [extracellular]
   Genes: fadD1 [PA3299] and PA4589

324. FACOAL140(n)t_f_501
   ATP C10H12N5O13P3 [cytoplasm] + CoA [cytoplasm] + myrt [extracellular] -> AMP C10H12N5O7P [cytoplasm] + Diphosphate [cytoplasm] + Tetradecanoyl-CoA (n-C14:0CoA) [cytoplasm]
   Genes: fadD2 [PA3300] and PA4589

325. FACOAL140(n)t_b_505
   AMP C10H12N5O7P [cytoplasm] + Diphosphate [cytoplasm] + Tetradecanoyl-CoA (n-C14:0CoA) [cytoplasm] -> ATP C10H12N5O13P3 [cytoplasm] + CoA [cytoplasm] + myrt [extracellular]
   Genes: fadD2 [PA3300] and PA4589

326. FACOAL160t_f_506
   ATP C10H12N5O13P3 [cytoplasm] + CoA [cytoplasm] + Hexadecanoate (n-C16:0) [extracellular] -> AMP C10H12N5O7P [cytoplasm] + Palmitoyl-CoA (n-C16:0CoA) [cytoplasm] + Diphosphate [cytoplasm]
   Genes: PA1288 and fadD1 [PA3299]

327. FACOAL160t_b_510
   AMP C10H12N5O7P [cytoplasm] + Palmitoyl-CoA (n-C16:0CoA) [cytoplasm] + Diphosphate [cytoplasm] -> ATP C10H12N5O13P3 [cytoplasm] + CoA [cytoplasm] + Hexadecanoate (n-C16:0) [extracellular]
   Genes: PA1288 and fadD1 [PA3299]

328. FACOAL160t_f_507
   ATP C10H12N5O13P3 [cytoplasm] + CoA [cytoplasm] + Hexadecanoate (n-C16:0) [extracellular] -> AMP C10H12N5O7P [cytoplasm] + Palmitoyl-CoA (n-C16:0CoA) [cytoplasm] + Diphosphate [cytoplasm]
   Genes: PA1288 and fadD2 [PA3300]

329. FACOAL160t_b_511
   AMP C10H12N5O7P [cytoplasm] + Palmitoyl-CoA (n-C16:0CoA) [cytoplasm] + Diphosphate [cytoplasm] -> ATP C10H12N5O13P3 [cytoplasm] + CoA [cytoplasm] + Hexadecanoate (n-C16:0) [extracellular]
   Genes: PA1288 and fadD2 [PA3300]

330. FACOAL160t_f_508
   ATP C10H12N5O13P3 [cytoplasm] + CoA [cytoplasm] + Hexadecanoate (n-C16:0) [extracellular] -> AMP C10H12N5O7P [cytoplasm] + Palmitoyl-CoA (n-C16:0CoA) [cytoplasm] + Diphosphate [cytoplasm]
   Genes: fadD1 [PA3299] and PA4589

331. FACOAL160t_b_512
   AMP C10H12N5O7P [cytoplasm] + Palmitoyl-CoA (n-C16:0CoA) [cytoplasm] + Diphosphate [cytoplasm] -> ATP C10H12N5O13P3 [cytoplasm] + CoA [cytoplasm] + Hexadecanoate (n-C16:0) [extracellular]
   Genes: fadD1 [PA3299] and PA4589

332. FACOAL160t_f_509
   ATP C10H12N5O13P3 [cytoplasm] + CoA [cytoplasm] + Hexadecanoate (n-C16:0) [extracellular] -> AMP C10H12N5O7P [cytoplasm] + Palmitoyl-CoA (n-C16:0CoA) [cytoplasm] + Diphosphate [cytoplasm]
   Genes: fadD2 [PA3300] and PA4589

333. FACOAL160t_b_513
   AMP C10H12N5O7P [cytoplasm] + Palmitoyl-CoA (n-C16:0CoA) [cytoplasm] + Diphosphate [cytoplasm] -> ATP C10H12N5O13P3 [cytoplasm] + CoA [cytoplasm] + Hexadecanoate (n-C16:0) [extracellular]
   Genes: fadD2 [PA3300] and PA4589

334. FUMt4_550
   Fumarate [extracellular] + 3 H+ [extracellular] -> Fumarate [cytoplasm] + 3 H+ [cytoplasm]
   Genes: PA0884 and PA0885 and PA0886

335. FUMt6_b_554
   Fumarate [cytoplasm] + H+ [cytoplasm] -> Fumarate [extracellular] + H+ [extracellular]
   Genes: PA0119

336. FUMt4_551
   Fumarate [extracellular] + 3 H+ [extracellular] -> Fumarate [cytoplasm] + 3 H+ [cytoplasm]
   Genes: PA5167 and PA5168 and PA5169

337. FUMt6_b_555
   Fumarate [cytoplasm] + H+ [cytoplasm] -> Fumarate [extracellular] + H+ [extracellular]
   Genes: dctA [PA1183]

338. FUMt6_f_552
   Fumarate [extracellular] + H+ [extracellular] -> Fumarate [cytoplasm] + H+ [cytoplasm]
   Genes: PA0119

339. FUMt6_f_553
   Fumarate [extracellular] + H+ [extracellular] -> Fumarate [cytoplasm] + H+ [cytoplasm]
   Genes: dctA [PA1183]

340. GLYt7_f
   Glycine [extracellular] + Sodium [extracellular] -> Glycine [cytoplasm] + Sodium [cytoplasm]
   Genes: PA2252

341. GLYt7_b
   Glycine [cytoplasm] + Sodium [cytoplasm] -> Glycine [extracellular] + Sodium [extracellular]
   Genes: PA2252

342. HKatp_819
   ATP C10H12N5O13P3 [cytoplasm] + H+ [cytoplasm] + H2O [cytoplasm] + Potassium [extracellular] -> ADP C10H12N5O10P2 [cytoplasm] + Potassium [cytoplasm] + Phosphate [cytoplasm] + 2 H+ [extracellular]
   Genes: kdpA [PA1633]

343. Kt6_b
   H+ [cytoplasm] + Potassium [cytoplasm] -> H+ [extracellular] + Potassium [extracellular]
   Genes: trkH [PA3210]

344. HKatp_820
   ATP C10H12N5O13P3 [cytoplasm] + H+ [cytoplasm] + H2O [cytoplasm] + Potassium [extracellular] -> ADP C10H12N5O10P2 [cytoplasm] + Potassium [cytoplasm] + Phosphate [cytoplasm] + 2 H+ [extracellular]
   Genes: kdpB [PA1634]

345. HKatp_821
   ATP C10H12N5O13P3 [cytoplasm] + H+ [cytoplasm] + H2O [cytoplasm] + Potassium [extracellular] -> ADP C10H12N5O10P2 [cytoplasm] + Potassium [cytoplasm] + Phosphate [cytoplasm] + 2 H+ [extracellular]
   Genes: kdpC [PA1635]

346. Potassium ABC transporter (Kabc), EC 3.6.3.10, 3.6.3.12
   ATP C10H12N5O13P3 [cytoplasm] + H2O [cytoplasm] + Potassium [extracellular] -> ADP C10H12N5O10P2 [cytoplasm] + H+ [cytoplasm] + Potassium [cytoplasm] + Phosphate [cytoplasm]
   Genes: kdpA [PA1633] and kdpB [PA1634] and kdpC [PA1635]

347. Kt6_f
   H+ [extracellular] + Potassium [extracellular] -> H+ [cytoplasm] + Potassium [cytoplasm]
   Genes: trkH [PA3210]

348. MUCtr_f
   H+ [extracellular] + muc [extracellular] -> H+ [cytoplasm] + muc [cytoplasm]
   Genes: mucK [PA1019]

349. MUCtr_b
   H+ [cytoplasm] + muc [cytoplasm] -> H+ [extracellular] + muc [extracellular]
   Genes: mucK [PA1019]

350. Nickel transport via ABC system (NIabc), EC 3.6.3.24
   ATP C10H12N5O13P3 [cytoplasm] + H2O [cytoplasm] + Nickel [extracellular] -> ADP C10H12N5O10P2 [cytoplasm] + H+ [cytoplasm] + Nickel [cytoplasm] + Phosphate [cytoplasm]
   Genes: PA1807 and PA1808 and PA1809 and PA1810

351. Nickel transport in/out via permease(noH+) (NIt5_f)
   Nickel [cytoplasm] -> Nickel [extracellular]
   Genes: corA [PA5268]

352. Nickel transport in/out via permease(noH+) (NIt5_b)
   Nickel [extracellular] -> Nickel [cytoplasm]
   Genes: corA [PA5268]

353. PHEt6i_1225
   H+ [extracellular] + L-Phenylalanine [extracellular] -> H+ [cytoplasm] + L-Phenylalanine [cytoplasm]
   Genes: aroP2 [PA0866]

354. PHEt6_b
   H+ [cytoplasm] + L-Phenylalanine [cytoplasm] -> H+ [extracellular] + L-Phenylalanine [extracellular]

355. PHEt6i_1226
   H+ [extracellular] + L-Phenylalanine [extracellular] -> H+ [cytoplasm] + L-Phenylalanine [cytoplasm]
   Genes: aroP1 [PA3000]

356. PHEt6_f
   H+ [extracellular] + L-Phenylalanine [extracellular] -> H+ [cytoplasm] + L-Phenylalanine [cytoplasm]

357. SUCCt2_2_1393
   2 H+ [extracellular] + Succinate [extracellular] -> 2 H+ [cytoplasm] + Succinate [cytoplasm]
   Genes: PA0884 and PA0885 and PA0886

358. SUCCt2b_1395
   H+ [cytoplasm] + Succinate [cytoplasm] -> H+ [extracellular] + Succinate [extracellular]
   Genes: PA0119

359. SUCCt2_2_1394
   2 H+ [extracellular] + Succinate [extracellular] -> 2 H+ [cytoplasm] + Succinate [cytoplasm]
   Genes: PA5167 and PA5168 and PA5169

360. SUCCt2b_1396
   H+ [cytoplasm] + Succinate [cytoplasm] -> H+ [extracellular] + Succinate [extracellular]
   Genes: dctA [PA1183]

361. URAt6_f_1549
   H+ [extracellular] + Uracil [extracellular] -> H+ [cytoplasm] + Uracil [cytoplasm]
   Genes: PA0166

362. URAt6_b_1561
   H+ [cytoplasm] + Uracil [cytoplasm] -> H+ [extracellular] + Uracil [extracellular]
   Genes: PA0166

363. URAt6_f_1550
   H+ [extracellular] + Uracil [extracellular] -> H+ [cytoplasm] + Uracil [cytoplasm]
   Genes: PA0352

364. URAt6_b_1562
   H+ [cytoplasm] + Uracil [cytoplasm] -> H+ [extracellular] + Uracil [extracellular]
   Genes: PA0352

365. URAt6_f_1551
   H+ [extracellular] + Uracil [extracellular] -> H+ [cytoplasm] + Uracil [cytoplasm]
   Genes: codB [PA0438]

366. URAt6_b_1563
   H+ [cytoplasm] + Uracil [cytoplasm] -> H+ [extracellular] + Uracil [extracellular]
   Genes: codB [PA0438]

367. URAt6_f_1552
   H+ [extracellular] + Uracil [extracellular] -> H+ [cytoplasm] + Uracil [cytoplasm]
   Genes: PA0443

368. URAt6_b_1564
   H+ [cytoplasm] + Uracil [cytoplasm] -> H+ [extracellular] + Uracil [extracellular]
   Genes: PA0443

369. URAt6_f_1553
   H+ [extracellular] + Uracil [extracellular] -> H+ [cytoplasm] + Uracil [cytoplasm]
   Genes: PA0476

370. URAt6_b_1565
   H+ [cytoplasm] + Uracil [cytoplasm] -> H+ [extracellular] + Uracil [extracellular]
   Genes: PA0476

371. URAt6_f_1554
   H+ [extracellular] + Uracil [extracellular] -> H+ [cytoplasm] + Uracil [cytoplasm]
   Genes: PA1419

372. URAt6_b_1566
   H+ [cytoplasm] + Uracil [cytoplasm] -> H+ [extracellular] + Uracil [extracellular]
   Genes: PA1419

373. URAt6_f_1555
   H+ [extracellular] + Uracil [extracellular] -> H+ [cytoplasm] + Uracil [cytoplasm]
   Genes: PA1507

374. URAt6_b_1567
   H+ [cytoplasm] + Uracil [cytoplasm] -> H+ [extracellular] + Uracil [extracellular]
   Genes: PA1507

375. URAt6_f_1556
   H+ [extracellular] + Uracil [extracellular] -> H+ [cytoplasm] + Uracil [cytoplasm]
   Genes: PA1519

376. URAt6_b_1568
   H+ [cytoplasm] + Uracil [cytoplasm] -> H+ [extracellular] + Uracil [extracellular]
   Genes: PA1519

377. URAt6_f_1557
   H+ [extracellular] + Uracil [extracellular] -> H+ [cytoplasm] + Uracil [cytoplasm]
   Genes: PA2073

378. URAt6_b_1569
   H+ [cytoplasm] + Uracil [cytoplasm] -> H+ [extracellular] + Uracil [extracellular]
   Genes: PA2073

379. URAt6_f_1558
   H+ [extracellular] + Uracil [extracellular] -> H+ [cytoplasm] + Uracil [cytoplasm]
   Genes: PA2938

380. URAt6_b_1570
   H+ [cytoplasm] + Uracil [cytoplasm] -> H+ [extracellular] + Uracil [extracellular]
   Genes: PA2938

381. URAt6_f_1559
   H+ [extracellular] + Uracil [extracellular] -> H+ [cytoplasm] + Uracil [cytoplasm]
   Genes: uraA [PA4647]

382. URAt6_b_1571
   H+ [cytoplasm] + Uracil [cytoplasm] -> H+ [extracellular] + Uracil [extracellular]
   Genes: uraA [PA4647]

383. URAt6_f_1560
   H+ [extracellular] + Uracil [extracellular] -> H+ [cytoplasm] + Uracil [cytoplasm]
   Genes: PA5099

384. URAt6_b_1572
   H+ [cytoplasm] + Uracil [cytoplasm] -> H+ [extracellular] + Uracil [extracellular]
   Genes: PA5099

385. ZN2abc1
   ATP C10H12N5O13P3 [cytoplasm] + H2O [cytoplasm] + Zinc [cytoplasm] -> ADP C10H12N5O10P2 [cytoplasm] + H+ [cytoplasm] + Phosphate [cytoplasm] + Zinc [extracellular]
   Genes: PA5498 and znuC [PA5500] and znuB [PA5501]

386. ZN2abc2
   ATP C10H12N5O13P3 [cytoplasm] + H2O [cytoplasm] + Zinc [extracellular] -> ADP C10H12N5O10P2 [cytoplasm] + H+ [cytoplasm] + Phosphate [cytoplasm] + Zinc [cytoplasm]
   Genes: PA5498 and znuC [PA5500] and znuB [PA5501]

387. ZN2t
   Zinc [cytoplasm] + H+ [extracellular] -> H+ [cytoplasm] + Zinc [extracellular]
   Genes: czcA [PA2520] and czcB [PA2521] and czcC [PA2522]

388. ACt6_b
   Acetate [cytoplasm] + H+ [cytoplasm] -> Acetate [extracellular] + H+ [extracellular]

389. ACt6_f
   Acetate [extracellular] + H+ [extracellular] -> Acetate [cytoplasm] + H+ [cytoplasm]

390. BTDt6__RR_b
   btd__RR [cytoplasm] + H+ [cytoplasm] -> btd__RR [extracellular] + H+ [extracellular]

391. BTDt6__RR_f
   btd__RR [extracellular] + H+ [extracellular] -> btd__RR [cytoplasm] + H+ [cytoplasm]

392. Clt2_b
   Chloride [periplasm] -> Chloride [cytoplasm]

393. Clt2_f
   Chloride [cytoplasm] -> Chloride [periplasm]

394. Major Facilitator(MFS) TCDB:2.A.1.14.6 (Clt_b)
   Chloride [periplasm] -> Chloride [extracellular]

395. Major Facilitator(MFS) TCDB:2.A.1.14.6 (Clt_f)
   Chloride [extracellular] -> Chloride [periplasm]

396. DAD__5t_b
   dad__5 [extracellular] -> dad__5 [cytoplasm]

397. DAD__5t_f
   dad__5 [cytoplasm] -> dad__5 [extracellular]

398. ETOHt1_b
   Ethanol [cytoplasm] -> Ethanol [extracellular]

399. ETOHt1_f
   Ethanol [extracellular] -> Ethanol [cytoplasm]

400. GLYCt5_b
   Glycerol [extracellular] -> Glycerol [cytoplasm]

401. GLYCt5_f
   Glycerol [cytoplasm] -> Glycerol [extracellular]

402. PQSr_b
   pqs [extracellular] -> pqs [cytoplasm]

403. PQSr_f
   pqs [cytoplasm] -> pqs [extracellular]